One subsystem of iGC535_Pyruvate (abzuniga22/gem3), a genome-scale metabolic model of Nitrosomonas europaea: 5 reactions and 4 genes.

reaction | equation | compartment | EC | gene rule | PMID
Glucosamine-1-phosphate N-acetyltransferase | Acetyl-CoA + D-Glucosamine 1-phosphate → N-Acetyl-D-glucosamine 1-phosphate + CoA + H+ | cytosol | 2.3.1.157, 2.3.1.4 | ALW85_RS01080 | -
UDP-N-acetylglucosamine diphosphorylase | N-Acetyl-D-glucosamine 1-phosphate + H+ + UTP → Diphosphate + UDP-N-acetyl-D-glucosamine | cytosol | 2.7.7.23 | ALW85_RS01080 | -
UDP-N-acetylglucosamine 2-epimerase | UDP-N-acetyl-D-glucosamine ⇌ UDP-N-acetyl-D-mannosamine | cytosol | 5.1.3.14 | (ALW85_RS02565) or (ALW85_RS11750) | -
UDP-N-acetyl-D-glucosamine 2-epimerase (Hydrolysis) | H2O + UDP-N-acetyl-D-glucosamine ⇌ N-Acetyl-D-mannosamine + H+ + UDP | cytosol | 3.2.1.183, 5.1.3.14, 5.1.3.7 | (ALW85_RS02565) or (ALW85_RS11750) | -
UDPglucose 6-dehydrogenase | H2O + 2 NAD+ + UDPglucose → 3 H+ + 2 NADH + UDP-D-glucuronate | cytosol | 1.1.1.22 | ALW85_RS07015 | -

Genes: ALW85_RS01080, ALW85_RS02565, ALW85_RS11750, ALW85_RS07015

Subsystem: Amino sugar and nucleotide sugar metabolism